AGORA2 Enterococcus faecalis RMC65: Transport, extracellular (part 2 of 2)
Organism: Enterococcus faecalis RMC65
174 reactions and 184 genes.

reaction | equation | compartment | EC | gene rule | PMID
GLYPROabc: Glycyl-L-proline transport via ABC system | ATP [cytosol] + Glycylproline [extracellular space] + H2O [cytosol] => ADP [cytosol] + Glycylproline [cytosol] + H+ [cytosol] + phosphate [cytosol] | several | - | (WOM_RS07190 or WOM_RS16635) or (WOM_RS16625 or WOM_RS07180) or (WOM_RS16640 or WOM_RS07185) or (WOM_RS16620 or WOM_RS16540 or WOM_RS07165 or WOM_RS14610 or WOM_RS10245 or WOM_RS06720 or WOM_RS11640 or WOM_RS08330 or WOM_RS16385 or WOM_RS03875) | -
GLYTYRabc: Glycyl-L-tyrosine transport via ABC system | ATP [cytosol] + Glycyl-L-tyrosine [extracellular space] + H2O [cytosol] => ADP [cytosol] + Glycyl-L-tyrosine [cytosol] + H+ [cytosol] + phosphate [cytosol] | several | - | (WOM_RS16635 or WOM_RS07190) or (WOM_RS07180 or WOM_RS16625) or (WOM_RS16640 or WOM_RS07185) or (WOM_RS16385 or WOM_RS03875 or WOM_RS11640 or WOM_RS08330 or WOM_RS06720 or WOM_RS10245 or WOM_RS14610 or WOM_RS16540 or WOM_RS07165 or WOM_RS16620) | -
GLYt2r: Glycine Reversible Transport via Proton Symport | Glycine [extracellular space] + H+ [extracellular space] <=> Glycine [cytosol] + H+ [cytosol] | several | - | 1169308.3.1015_7.peg | -
GUAt2: guanine transport in via proton symport | Guanine [extracellular space] + H+ [extracellular space] => Guanine [cytosol] + H+ [cytosol] | several | - | - | -
H2Ot: H2O Transport via Diffusion | H2O [extracellular space] <=> H2O [cytosol] | several | - | - | -
HEMEti: Heme transport via ABC system | ATP [cytosol] + H2O [cytosol] + Protoheme [extracellular space] => ADP [cytosol] + H+ [cytosol] + Protoheme [cytosol] + phosphate [cytosol] | several | 3.6.3.41 | - | -
HG2abc: Mercury (Hg+2) ABC transporter | ATP [cytosol] + H2O [cytosol] + Hg2+ [cytosol] => ADP [cytosol] + H+ [cytosol] + Hg2+ [extracellular space] + phosphate [cytosol] | several | - | WOM_RS10040 or WOM_RS14155 or WOM_RS06140 or WOM_RS07010 or WOM_RS04895 | -
HISt2r: L-histidine reversible transport via proton symport | H+ [extracellular space] + L-histidine [extracellular space] <=> H+ [cytosol] + L-histidine [cytosol] | several | - | - | -
HMPyrABC: Hydroxymethylpyrimidine transport via ABC | 4-Amino-5-hydroxymethyl-2-methylpyrimidine [extracellular space] + ATP [cytosol] + H2O [cytosol] => 4-Amino-5-hydroxymethyl-2-methylpyrimidine [cytosol] + ADP [cytosol] + H+ [cytosol] + phosphate [cytosol] | several | - | 1169308.3.2257_29.peg or 1169308.3.2258_26.peg | -
HYXNt: Hypoxanthine Transport | Hypoxanthine [extracellular space] <=> Hypoxanthine [cytosol] | several | - | WOM_RS15935 or WOM_RS08170 | -
ILEt2r: L-isoleucine reversible transport via proton symport | H+ [extracellular space] + L-isoleucine [extracellular space] <=> H+ [cytosol] + L-isoleucine [cytosol] | several | - | WOM_RS04550 | -
ILEt4: Transport of L-Isoleucine  via Sodium Symport | L-isoleucine [extracellular space] + Sodium [extracellular space] => L-isoleucine [cytosol] + Sodium [cytosol] | several | - | 1169308.3.240_27.peg | -
LACTLt: Lactulose transport via proton symport | H+ [extracellular space] + Lactulose [extracellular space] <=> H+ [cytosol] + Lactulose [cytosol] | several | - | - | -
LCTSabc: lactose transport via ABC system (import) | ATP [cytosol] + H2O [cytosol] + Lactose [extracellular space] => ADP [cytosol] + H+ [cytosol] + Lactose [cytosol] + phosphate [cytosol] | several | - | - | -
LEUt2r: L-leucine reversible transport via proton symport | H+ [extracellular space] + L-leucine [extracellular space] <=> H+ [cytosol] + L-leucine [cytosol] | several | - | WOM_RS04550 | -
LEUt4: Transport of L-Leucine via Sodium Symport | L-leucine [extracellular space] + Sodium [extracellular space] => L-leucine [cytosol] + Sodium [cytosol] | several | - | 1169308.3.240_27.peg | -
LYSt2r: L-lysine reversible transport via proton symport | H+ [extracellular space] + L-lysine [extracellular space] <=> H+ [cytosol] + L-lysine [cytosol] | several | - | 1169308.3.243_25.peg | -
L_LACt2r: L-Lactate Reversible Transport via Proton Symport | H+ [extracellular space] + L-lactate [extracellular space] <=> H+ [cytosol] + L-lactate [cytosol] | several | - | - | -
MALTHXabc: maltohexaose transport via ABC system | ATP [cytosol] + H2O [cytosol] + Maltohexaose [extracellular space] => ADP [cytosol] + H+ [cytosol] + Maltohexaose [cytosol] + phosphate [cytosol] | several | - | WOM_RS09755 or WOM_RS09750 or WOM_RS09760 | -
MALTTRabc: Maltotriose transport via ABC system | ATP [cytosol] + H2O [cytosol] + maltotriose [extracellular space] => ADP [cytosol] + H+ [cytosol] + maltotriose [cytosol] + phosphate [cytosol] | several | 3.6.3 | WOM_RS09760 and unknown gene and WOM_RS09750 and WOM_RS09755 | -
MALTabc: maltose transport via ABC system | ATP [cytosol] + H2O [cytosol] + Maltose [extracellular space] => ADP [cytosol] + H+ [cytosol] + Maltose [cytosol] + phosphate [cytosol] | several | 3.6.3.19 | (WOM_RS13005 and WOM_RS13000 and WOM_RS13010) or WOM_RS07320 or (WOM_RS09755 and WOM_RS09750 and WOM_RS09760) | -
MALTpts: maltose transport via PEP:Pyr PTS | Maltose [extracellular space] + Phosphoenolpyruvate [cytosol] => Maltose 6-phosphate [cytosol] + Pyruvate [cytosol] | several | - | WOM_RS05915 and (WOM_RS07415 or WOM_RS03720) and (WOM_RS07415 or WOM_RS03720) and unknown gene | -
MALt2r: L-malate reversible transport via proton symport | H+ [extracellular space] + L-malate [extracellular space] <=> H+ [cytosol] + L-malate [cytosol] | several | - | - | -
MANabc: mannose transport via ABC transporter | ATP [cytosol] + H2O [cytosol] + D-Mannose [extracellular space] => ADP [cytosol] + H+ [cytosol] + D-Mannose [cytosol] + phosphate [cytosol] | several | - | - | -
MANpts: D-mannose transport via PEP:Pyr PTS | D-Mannose [extracellular space] + Phosphoenolpyruvate [cytosol] => D-Mannose 6-phosphate [cytosol] + Pyruvate [cytosol] | several | - | (WOM_RS17145 or WOM_RS16330 or WOM_RS12275 or WOM_RS03695) or ((WOM_RS12290 or WOM_RS16350 or WOM_RS03685) and unknown gene and (WOM_RS03680 or WOM_RS17880 or WOM_RS05390 or WOM_RS16340 or WOM_RS12285 or WOM_RS03685) and WOM_RS05915 and (WOM_RS16335 or WOM_RS03690 or WOM_RS12280 or WOM_RS17140)) | -
METALAabc: L-methionyl-L-alanine transport via ABC system | ATP [cytosol] + H2O [cytosol] + L-methionyl-L-alanine [extracellular space] => ADP [cytosol] + H+ [cytosol] + L-methionyl-L-alanine [cytosol] + phosphate [cytosol] | several | - | (WOM_RS07190 or WOM_RS16635) or (WOM_RS16625 or WOM_RS07180) or (WOM_RS07185 or WOM_RS16640) or (WOM_RS16540 or WOM_RS07165 or WOM_RS16620 or WOM_RS11640 or WOM_RS08330 or WOM_RS16385 or WOM_RS03875 or WOM_RS10245 or WOM_RS14610 or WOM_RS06720) | -
METDabc: D-methionine transport via ABC system | ATP [cytosol] + H2O [cytosol] + D-Methionine [extracellular space] => ADP [cytosol] + H+ [cytosol] + D-Methionine [cytosol] + phosphate [cytosol] | several | - | (WOM_RS13720 or WOM_RS12615 or WOM_RS17070) and (WOM_RS13725 or WOM_RS12620) and unknown gene | -
METSOX1abc: L-methionine S-oxide transport via ABC system | ATP [cytosol] + H2O [cytosol] + L-Methionine Sulfoxide [extracellular space] => ADP [cytosol] + H+ [cytosol] + L-Methionine Sulfoxide [cytosol] + phosphate [cytosol] | several | - | unknown gene and (WOM_RS13725 or WOM_RS12620) and (WOM_RS13720 or WOM_RS12615 or WOM_RS17070) | -
METSOX2abc: L-methionine R-oxide transport via ABC system | ATP [cytosol] + H2O [cytosol] + L-methionine-R-sulfoxide [extracellular space] => ADP [cytosol] + H+ [cytosol] + L-methionine-R-sulfoxide [cytosol] + phosphate [cytosol] | several | - | unknown gene and (WOM_RS12620 or WOM_RS13725) and (WOM_RS13720 or WOM_RS12615 or WOM_RS17070) | -
METabc: L-methionine transport via ABC system | ATP [cytosol] + H2O [cytosol] + L-methionine [extracellular space] => ADP [cytosol] + H+ [cytosol] + L-methionine [cytosol] + phosphate [cytosol] | several | - | 1169308.3.1012_23.peg or 1169308.3.1817_25.peg or 1169308.3.1827_28.peg or 1169308.3.1828_27.peg or 1169308.3.1829_26.peg or 1169308.3.2705_25.peg or 1169308.3.2707_23.peg | -
MK8t: Menaquinone Secretion/ Uptake (Menaquinone 8) | Menaquinone 8 [cytosol] <=> Menaquinone 8 [extracellular space] | several | - | - | -
MNLpts: mannitol transport via PEP:Pyr PTS | D-Mannitol [extracellular space] + Phosphoenolpyruvate [cytosol] => D-Mannitol 1-phosphate [cytosol] + Pyruvate [cytosol] | several | - | WOM_RS05915 and (WOM_RS05170 or WOM_RS05155) and (WOM_RS05165 or WOM_RS05145) and (WOM_RS05165 or WOM_RS05145) and unknown gene | -
MNabc: manganese transport via ABC system | ATP [cytosol] + H2O [cytosol] + Mn2+ [extracellular space] => ADP [cytosol] + H+ [cytosol] + Mn2+ [cytosol] + phosphate [cytosol] | several | 3.6.3.35 | (WOM_RS17390 or WOM_RS12595) and (WOM_RS12590 or WOM_RS17395) and (WOM_RS12585 or WOM_RS17400) and unknown gene | -
MNt2: manganese transport in via proton symport | H+ [extracellular space] + Mn2+ [extracellular space] => H+ [cytosol] + Mn2+ [cytosol] | several | - | WOM_RS08315 or WOM_RS12055 | -
MQN7te: Menaquinone 7 secretion | Menaquinone 7 [cytosol] => Menaquinone 7 [extracellular space] | several | - | - | -
MTHFTe: Transport of Thf, Extracellular | 5-Methyltetrahydrofolate [cytosol] => 5-Methyltetrahydrofolate [extracellular space] | several | - | - | -
NACabc: Nicotinic acid transport in via ABC transporter | ATP [cytosol] + H2O [cytosol] + Nicotinate [extracellular space] => ADP [cytosol] + H+ [cytosol] + Nicotinate [cytosol] + phosphate [cytosol] | several | - | 1169308.3.784.peg | -
NAt3_1: Sodium Proton Antiporter (H:Na Is 1:1) | H+ [extracellular space] + Sodium [cytosol] <=> H+ [cytosol] + Sodium [extracellular space] | several | - | (WOM_RS04885 or WOM_RS10560) or ((WOM_RS04885 or WOM_RS10560) and unknown gene) | -
NH4tb: Transport of Ammonium ion | Ammonium [extracellular space] <=> Ammonium [cytosol] | several | 3.2.1.18 | - | -
NMNP: NMN permease | NMN [extracellular space] => NMN [cytosol] | several | - | 1169308.3.523_8.peg | -
O2t5i: O2 transport in via diffusion | O2 [extracellular space] => O2 [cytosol] | several | - | - | -
PBt: Lead (Pb+2) ABC transporter | ATP [cytosol] + H2O [cytosol] + Lead [cytosol] => ADP [cytosol] + H+ [cytosol] + Lead [extracellular space] + phosphate [cytosol] | several | - | WOM_RS10040 or WOM_RS14155 or WOM_RS07010 or WOM_RS04895 or WOM_RS06140 | -
PIabc: phosphate transport via ABC system | ATP [cytosol] + H2O [cytosol] + phosphate [extracellular space] => ADP [cytosol] + H+ [cytosol] + 2 phosphate [cytosol] | several | 3.6.3.27 | (WOM_RS11475 or WOM_RS11480) and WOM_RS11490 and WOM_RS11485 and (WOM_RS11495 or WOM_RS11225) | -
PIt6b: Transport of Orthophosphate | H+ [extracellular space] + phosphate [extracellular space] <=> H+ [cytosol] + phosphate [cytosol] | several | 3.2.1.18 | WOM_RS13525 | -
PNTOabc: Pantothenate transport via ECF transporter | ATP [cytosol] + H2O [cytosol] + (R)-Pantothenate [extracellular space] => ADP [cytosol] + H+ [cytosol] + phosphate [cytosol] + (R)-Pantothenate [cytosol] | several | - | - | -
PPIt2e: Diphosphate export via proton symport | H+ [cytosol] + Diphosphate [cytosol] => H+ [extracellular space] + Diphosphate [extracellular space] | several | - | WOM_RS13525 | -
PROabc: L-proline transport via ABC system | ATP [cytosol] + H2O [cytosol] + L-proline [extracellular space] => ADP [cytosol] + H+ [cytosol] + phosphate [cytosol] + L-proline [cytosol] | several | - | WOM_RS05730 or WOM_RS05735 | -
PTRCabc: Putrescine-ABC transport | ATP [cytosol] + H2O [cytosol] + Putrescine [extracellular space] => ADP [cytosol] + H+ [cytosol] + phosphate [cytosol] + Putrescine [cytosol] | several | 3.6.3.31 | unknown genes and (WOM_RS14280 or WOM_RS09080) and (WOM_RS14275 or WOM_RS09070) and unknown gene and (WOM_RS14270 or WOM_RS09075) and (WOM_RS14265 or WOM_RS09085) | -
PYDAMabc: Pyridoxamine transport via ECF transporter | ATP [cytosol] + H2O [cytosol] + Pyridoxamine [extracellular space] => ADP [cytosol] + H+ [cytosol] + phosphate [cytosol] + Pyridoxamine [cytosol] | several | - | - | -
PYDXNabc: Pyridoxine transport via ECF transporter | ATP [cytosol] + H2O [cytosol] + Pyridoxine [extracellular space] => ADP [cytosol] + H+ [cytosol] + phosphate [cytosol] + Pyridoxine [cytosol] | several | - | - | -
PYDXabc: Pyridoxal transport via ECF transporter | ATP [cytosol] + H2O [cytosol] + Pyridoxal [extracellular space] => ADP [cytosol] + H+ [cytosol] + phosphate [cytosol] + Pyridoxal [cytosol] | several | - | - | -
Q8abc: Ubiquinone-8 uptake via ABC transporter | ATP [cytosol] + H2O [cytosol] + Ubiquinone-8 [extracellular space] => ADP [cytosol] + H+ [cytosol] + phosphate [cytosol] + Ubiquinone-8 [cytosol] | several | - | - | -
R406te: beta-glucuronidase reaction product export R406 | R406 [cytosol] => R406 [extracellular space] | several | - | - | -
R788t2: R788 (Fostamatinib) transport in via proton symport | H+ [extracellular space] + R788 (Fostamatinib) [extracellular space] => H+ [cytosol] + R788 (Fostamatinib) [cytosol] | several | - | - | -
RIBFLVt2: riboflavin transport in via proton symport | H+ [extracellular space] + Riboflavin [extracellular space] => H+ [cytosol] + Riboflavin [cytosol] | several | - | WOM_RS10400 | -
r1106: Postulated Transport Reaction | Riboflavin [extracellular space] <=> Riboflavin [cytosol] | several | - | 1169308.3.1281.peg | -
SALCpts: salicin transport via PEP:Pyr PTS | Phosphoenolpyruvate [cytosol] + Salicin [extracellular space] => Pyruvate [cytosol] + Salicin 6-phosphate [cytosol] | several | - | (WOM_RS10730 or WOM_RS04765 or WOM_RS14035) and (WOM_RS14035 or WOM_RS04765 or WOM_RS10730) and WOM_RS05915 and unknown gene and (WOM_RS10730 or WOM_RS04765 or WOM_RS14035) | -
SBTpts: D sorbitol transport via PEPPyr PTS | Phosphoenolpyruvate [cytosol] + D-glucitol [extracellular space] => Pyruvate [cytosol] + D-Sorbitol 6-phosphate [cytosol] | several | - | WOM_RS03455 and unknown gene and WOM_RS03460 and WOM_RS05915 and WOM_RS03465 | -
SERt2r: L-serine reversible transport via proton symport | H+ [extracellular space] + L-serine [extracellular space] <=> H+ [cytosol] + L-serine [cytosol] | several | - | - | -
SO4t2: sulfate transport in via proton symport | H+ [extracellular space] + sulfate [extracellular space] <=> H+ [cytosol] + sulfate [cytosol] | several | - | WOM_RS07235 or WOM_RS16165 | -
SPMDabc: spermidine transport via ABC system | ATP [cytosol] + H2O [cytosol] + Spermidine [extracellular space] => ADP [cytosol] + H+ [cytosol] + phosphate [cytosol] + Spermidine [cytosol] | several | 3.6.3.31 | unknown genes and (WOM_RS14280 or WOM_RS09080) and (WOM_RS14275 or WOM_RS09070) and unknown gene and (WOM_RS14265 or WOM_RS09085) and (WOM_RS09075 or WOM_RS14270) | -
SUCCt2r: succinate transport via proton symport | H+ [extracellular space] + Succinate [extracellular space] <=> H+ [cytosol] + Succinate [cytosol] | several | - | - | -
SUCpts: sucrose transport via PEP:Pyr PTS | Phosphoenolpyruvate [cytosol] + Sucrose [extracellular space] => Pyruvate [cytosol] + Sucrose 6-phosphate [cytosol] | several | 2.7.1.69 | WOM_RS05915 and (WOM_RS10700 or WOM_RS13490) and (WOM_RS10700 or WOM_RS13490) and unknown gene | -
THFte: Tetrahydrofolate secretion | 5,6,7,8-Tetrahydrofolate [cytosol] => 5,6,7,8-Tetrahydrofolate [extracellular space] | several | - | - | -
THMabc: thiamine transport via ABC system | ATP [cytosol] + H2O [cytosol] + Thiamin [extracellular space] => ADP [cytosol] + H+ [cytosol] + phosphate [cytosol] + Thiamin [cytosol] | several | - | 1169308.3.2574.peg | -
THMt3: Thiamine Transport in via Proton Antiport | H+ [cytosol] + Thiamin [extracellular space] <=> H+ [extracellular space] + Thiamin [cytosol] | several | - | WOM_RS17605 | -
THRt2r: L-threonine reversible transport via proton symport | H+ [extracellular space] + L-threonine [extracellular space] <=> H+ [cytosol] + L-threonine [cytosol] | several | - | - | -
TMAOt2r: Trimethylamine N-oxide transport via proton symport, reversible | H+ [extracellular space] + Trimethylamine N-oxide [extracellular space] <=> H+ [cytosol] + Trimethylamine N-oxide [cytosol] | several | - | - | -
TMAt2r: Trimethylamine transport via proton symport, reversible | H+ [extracellular space] + trimethylamine [extracellular space] <=> H+ [cytosol] + trimethylamine [cytosol] | several | - | - | -
TREpts: trehalose transport via PEP:Pyr PTS | Phosphoenolpyruvate [cytosol] + Trehalose [extracellular space] => Pyruvate [cytosol] + alpha,alpha-Trehalose 6-phosphate [cytosol] | several | 2.7.1.69 | WOM_RS12960 and WOM_RS05915 and unknown gene and WOM_RS12960 | -
TRPt2r: L-tryptophan reversible transport via proton symport | H+ [extracellular space] + L-tryptophan [extracellular space] <=> H+ [cytosol] + L-tryptophan [cytosol] | several | - | - | -
TYMt2r: Tyramine transport in via proton symport reversible | H+ [extracellular space] + Tyramine [extracellular space] <=> H+ [cytosol] + Tyramine [cytosol] | several | - | - | -
TYRt2r: L-tyrosine reversible transport via proton symport | H+ [extracellular space] + L-tyrosine [extracellular space] <=> H+ [cytosol] + L-tyrosine [cytosol] | several | - | 1169308.3.418.peg | -
URAt2: uracil transport in via proton symport | H+ [extracellular space] + uracil [extracellular space] => H+ [cytosol] + uracil [cytosol] | several | - | WOM_RS17605 or WOM_RS11300 | -
VALt2r: L-valine reversible transport via proton symport | H+ [extracellular space] + L-valine [extracellular space] <=> H+ [cytosol] + L-valine [cytosol] | several | - | WOM_RS04550 | -
VALt4: L-Valine Transport in via Sodium Symport | Sodium [extracellular space] + L-valine [extracellular space] => Sodium [cytosol] + L-valine [cytosol] | several | - | 1169308.3.240_27.peg | -
XANt2: xanthine transport in via proton symport | H+ [extracellular space] + Xanthine [extracellular space] => H+ [cytosol] + Xanthine [cytosol] | several | - | 1169308.3.1924.peg | -
ZNabc: zinc transport via ABC system | ATP [cytosol] + H2O [cytosol] + Zinc [extracellular space] => ADP [cytosol] + H+ [cytosol] + phosphate [cytosol] + Zinc [cytosol] | several | 3.6.3.5 | (WOM_RS03850 or WOM_RS06600) and WOM_RS03845 and WOM_RS03855 | -
r1144: Major Facilitator (Mfs) Tcdb:2.A.18.6.3 | L-glutamate [extracellular space] + Sodium [extracellular space] => L-glutamate [cytosol] + Sodium [cytosol] | several | - | WOM_RS05055 | -
r2137: Major Facilitator(MFS) TCDB:2.A.1.14.6 | Chloride [extracellular space] <=> Chloride [cytosol] | several | - | WOM_RS16180 | -
t7ACZP: 7-Aminoclonazepam transport, reversible, hypothetical reaction | 7-Aminoclonazepam [extracellular space] <=> 7-Aminoclonazepam [cytosol] | several | - | - | -
tANZP: 7-Amino Nitrozepam transport, reversible, hypothetical reaction | 7-Amino Nitrozepam [extracellular space] <=> 7-Amino Nitrozepam [cytosol] | several | - | - | -
tCAP: Chloramphenicol transport, reversible, hypothetical reaction | Chloramphenicol [extracellular space] <=> Chloramphenicol [cytosol] | several | - | - | -
tCZP: Clonazepam transport, reversible, hypothetical reaction | Clonazepam [extracellular space] <=> Clonazepam [cytosol] | several | - | - | -
tNCAP: Nitrosochloramphenicol transport, reversible, hypothetical reaction | Nitrosochloramphenicol [extracellular space] <=> Nitrosochloramphenicol [cytosol] | several | - | - | -
tNZP: Nitrazepam transport, reversible, hypothetical reaction | Nitrazepam, Benzalin, Neozepam [extracellular space] <=> Nitrazepam, Benzalin, Neozepam [cytosol] | several | - | - | -
Cuabc: Copper transport via ABC system | ATP [cytosol] + Cu2+ [extracellular space] + H2O [cytosol] => ADP [cytosol] + Cu2+ [cytosol] + H+ [cytosol] + phosphate [cytosol] | several | 3.6.3.4 | WOM_RS07010 or WOM_RS04895 or WOM_RS06140 or WOM_RS10040 or WOM_RS14155 | -
Cut1: Copper export via ATPase | ATP [cytosol] + Cu2+ [cytosol] + H2O [cytosol] => ADP [cytosol] + Cu2+ [extracellular space] + H+ [cytosol] + phosphate [cytosol] | several | 3.6.3, 3.6.3.4 | WOM_RS14155 or WOM_RS10040 or WOM_RS04895 or WOM_RS07010 or WOM_RS06140 | -
Kt1r: potassium transport via uniport reversible (facilitated diffusion) | potassium [extracellular space] <=> potassium [cytosol] | several | - | - | -
Kt3: potassium proton antiporter irreversible | H+ [extracellular space] + potassium [cytosol] => H+ [cytosol] + potassium [extracellular space] | several | - | WOM_RS04880 or WOM_RS15480 | -
MG2abc: magnesium transport via ABC system | ATP [cytosol] + H2O [cytosol] + magnesium [extracellular space] => ADP [cytosol] + H+ [cytosol] + magnesium [cytosol] + phosphate [cytosol] | several | 3.6.3.2 | - | -
MGt5: magnesium transport in/out via permease (no H+) | magnesium [cytosol] <=> magnesium [extracellular space] | several | - | WOM_RS07895 | -
RIBABCte: D-ribose transport out via ABC system | ATP [cytosol] + H2O [cytosol] + D-ribose [cytosol] => ADP [cytosol] + H+ [cytosol] + phosphate [cytosol] + D-ribose [extracellular space] | several | - | unknown genes and WOM_RS15960 and unknown gene | -
RIBabc: D-ribose transport via ABC system | ATP [cytosol] + H2O [cytosol] + D-ribose [extracellular space] => ADP [cytosol] + H+ [cytosol] + phosphate [cytosol] + D-ribose [cytosol] | several | 3.6.3.17 | (unknown gene and WOM_RS15960 and unknown genes or WOM_RS15955 | -